1341.5 (emmamglass/ProbioticsAndWomensHealth): Biosynthesis of unsaturated fatty acids
Organism: Streptococcus ratti
11 reactions and 2 genes.
The model file names no subsystems; reactions are grouped by the subsystem or pathway that their identifiers have in BiGG, VMH, KEGG or MetaCyc, so a group may be only a fragment of its pathway.
The model names genes by KEGG entries, such as rst:ATY39_10555. These are probably homologs, not this organism's own genes.

1. rxn11714 (rxn11714_c), EC 3.1.2.2
   (5Z,8Z,11Z,14Z,17Z)-Icosapentaenoyl-CoA + H2O -> Eicosapentaenoic acid + CoA + H+  (cytosol)
   Genes: rst:ATY39_10555

2. rxn11717 (rxn11717_c), EC 3.1.2.2
   8,11,14-Icosatrienoyl-CoA + H2O -> 8,11,14-Icosatrienoate + CoA + H+  (cytosol)
   Genes: rst:ATY39_10555

3. Arachidoyl-Coa Hydrolase (rxn25713_c), EC 3.1.2.2
   Icosanoyl-CoA + H2O -> Arachidic acid + CoA + H+  (cytosol)
   Genes: rst:ATY39_10555

4. Oleoyl-CoA hydrolase (rxn33702_c), EC 3.1.2.-, 3.1.2.2
   Oleoyl-CoA + H2O -> Oleate + CoA + H+  (cytosol)
   Genes: rst:ATY39_10555

5. rxn11713 (rxn11713_c), EC 3.1.2.2
   alpha-Linolenoyl-CoA + H2O -> Linolenate + CoA + H+  (cytosol)
   Genes: rst:ATY39_10555

6. Stearoyl-CoA hydrolase (rxn25709_c), EC 3.1.2.2
   strcoa + H2O -> ocdca + CoA + H+  (cytosol)
   Genes: rst:ATY39_10555

7. rxn11715 (rxn11715_c), EC 3.1.2.2
   (4Z,7Z,10Z,13Z,16Z,19Z)-Docosahexaenoyl-CoA + H2O -> Docosahexaenoic acid + CoA + H+  (cytosol)
   Genes: rst:ATY39_10555

8. LINOLEOYL-RXN (rxn37686_c), EC 3.1.2.-, 3.1.2.2
   Linoleoyl-CoA + H2O -> Linoleate + CoA + H+  (cytosol)
   Genes: rst:ATY39_10555

9. rxn11716 (rxn11716_c), EC 3.1.2.2
   gamma-Linolenoyl-CoA + H2O -> Gamolenic acid + CoA + H+  (cytosol)
   Genes: rst:ATY39_10555

10. R08183 (rxn33728_c), EC 3.1.2.2
   Arachidonyl-CoA + H2O -> Arachidonate + CoA + H+  (cytosol)
   Genes: rst:ATY39_10555

11. rxn07573 (rxn07573_c), EC 1.1.1.-
   3-Oxostearoyl-CoA + NADPH + H+ <-> 3-Hydroxystearoyl-CoA + NADP  (cytosol)
   Genes: srat:FY406_05835

Genes: rst:ATY39_10555, srat:FY406_05835